Retinol metabolism in Lacticaseibacillus casei
Subsystem of Lactobacillus casei strain DPC6800 (Tjmoutinho/Lactobacillus), a genome-scale metabolic model of Lacticaseibacillus casei. It holds 4 reactions and 3 genes.
The model file names no subsystems; reactions are grouped by the subsystem or pathway that their identifiers have in BiGG, VMH, KEGG or MetaCyc, so a group may be only a fragment of its pathway.

- Palmitoyl-CoA + Retinol ⇌ CoA + Retinol palmitate in the cytosol. Palmitoyl-CoA:retinol O-acyltransferase (EC 2.3.1.76), encoded by 1582__SBML_DOT/SBML_DOT__peg_._1211.
- Retinol + Acyl-CoA ⇌ CoA + H+ + Retinyl ester in the cytosol. Acyl-CoA:retinol O-acyltransferase (EC 2.3.1.76), encoded by 1582__SBML_DOT/SBML_DOT__peg_._1211.
- NAD + Retinol ⇌ NADH + H+ + Retinal in the cytosol. Retinol:NAD+ oxidoreductase (EC 1.1.1.1, 1.1.1.105), encoded by 1582__SBML_DOT/SBML_DOT__peg_._3224 or 1582__SBML_DOT/SBML_DOT__peg_._707.
- Palmitoyl-CoA + 11-cis-Retinol ⇌ CoA + 11-cis-Retinyl palmitate in the cytosol. Palmitoyl-CoA:retinol O-acyltransferase (EC 2.3.1.76), encoded by 1582__SBML_DOT/SBML_DOT__peg_._1211.